Biosynthesis of secondary metabolites - Neogale vison (American mink) (part 1 of 3)
KEGG pathway nvs01110
Organism: Neogale vison (American mink) (Eukaryotes > Animals > Mammals > Carnivora)
Projected from a reference pathway through KEGG orthologs, so not all of it need apply to this organism.
Class: Pathway map

## Heme biosynthesis, animals and fungi, glycine => heme (module M00868, complete in this genome)
Step 1: Glycine <=> 5-Aminolevulinate. Succinyl-CoA + Glycine <=> 5-Aminolevulinate + CoA + CO2 (R00830, EC 2.3.1.37). Catalysed by 5-aminolevulinate synthase: ALAS2 (122897661), ALAS1 (122909366).
Step 2: 5-Aminolevulinate <=> Porphobilinogen. 2 5-Aminolevulinate <=> Porphobilinogen + 2 H2O (R00036, EC 4.2.1.24). Catalysed by porphobilinogen synthase: ALAD (122917329).
Step 3: Porphobilinogen <=> Hydroxymethylbilane. 4 Porphobilinogen + H2O <=> Hydroxymethylbilane + 4 Ammonia (R00084, EC 2.5.1.61). Catalysed by hydroxymethylbilane synthase: HMBS (122912354).
Step 4: Hydroxymethylbilane <=> Uroporphyrinogen III. Hydroxymethylbilane <=> Uroporphyrinogen III + H2O (R03165, EC 4.2.1.75). Catalysed by uroporphyrinogen-III synthase: UROS (122901206).
Step 5: Uroporphyrinogen III <=> Coproporphyrinogen III. Uroporphyrinogen III <=> Coproporphyrinogen III + 4 CO2 (R03197, EC 4.1.1.37). Catalysed by uroporphyrinogen decarboxylase: UROD (122899894).
Step 6: Coproporphyrinogen III <=> Protoporphyrinogen IX. Coproporphyrinogen III + Oxygen <=> Protoporphyrinogen IX + 2 CO2 + 2 H2O (R03220, EC 1.3.3.3). Catalysed by coproporphyrinogen III oxidase: CPOX (122908430).
Step 7: Protoporphyrinogen IX <=> Protoporphyrin. Protoporphyrinogen IX + 3 Oxygen <=> Protoporphyrin + 3 Hydrogen peroxide (R03222, EC 1.3.3.4). Catalysed by protoporphyrinogen/coproporphyrinogen III oxidase: PPOX (122918370).
Step 8: Protoporphyrin <=> Heme. Protoporphyrin + Fe2+ <=> Heme + 2 H+ (R00310, EC 4.98.1.1). Catalysed by protoporphyrin/coproporphyrin ferrochelatase: FECH (122902855).

## C5 isoprenoid biosynthesis, mevalonate pathway (module M00095, complete in this genome)
Step 1: Acetyl-CoA <=> Acetoacetyl-CoA. 2 Acetyl-CoA <=> CoA + Acetoacetyl-CoA (R00238, EC 2.3.1.16, 2.3.1.9). Catalysed by acetyl-CoA C-acetyltransferase: ACAT2 (122902821), ACAT1 (122912229); acetyl-CoA acyltransferase 2: ACAA2 (122902889); acetyl-CoA acyltransferase: HADHB (122915246); acetyl-CoA acyltransferase 1: ACAA1 (122909080).
Step 2: Acetoacetyl-CoA + Acetyl-CoA <=> (S)-3-Hydroxy-3-methylglutaryl-CoA. (S)-3-Hydroxy-3-methylglutaryl-CoA + CoA <=> Acetyl-CoA + H2O + Acetoacetyl-CoA (R01978, EC 2.3.3.10). Catalysed by hydroxymethylglutaryl-CoA synthase: HMGCS1 (122894496), HMGCS2 (122900395).
Step 3: (S)-3-Hydroxy-3-methylglutaryl-CoA <=> (R)-Mevalonate. (R)-Mevalonate + CoA + 2 NADP+ <=> (S)-3-Hydroxy-3-methylglutaryl-CoA + 2 NADPH + 2 H+ (R02082, EC 1.1.1.34). Catalysed by hydroxymethylglutaryl-CoA reductase (NADPH): HMGCR (122918489).
Step 4: (R)-Mevalonate <=> (R)-5-Phosphomevalonate. ATP + (R)-Mevalonate <=> ADP + (R)-5-Phosphomevalonate (R02245, EC 2.7.1.36). Catalysed by mevalonate kinase: MVK (122903321).
Step 5: (R)-5-Phosphomevalonate <=> (R)-5-Diphosphomevalonate. ATP + (R)-5-Phosphomevalonate <=> ADP + (R)-5-Diphosphomevalonate (R03245, EC 2.7.4.2). Catalysed by phosphomevalonate kinase: PMVK (122918248).
Step 6: (R)-5-Diphosphomevalonate <=> Isopentenyl diphosphate. ATP + (R)-5-Diphosphomevalonate <=> ADP + Orthophosphate + Isopentenyl diphosphate + CO2 (R01121, EC 4.1.1.33). Catalysed by diphosphomevalonate decarboxylase: MVD (122911144).
Step 7: Isopentenyl diphosphate <=> Dimethylallyl diphosphate (R01123, EC 5.3.3.2). Catalysed by isopentenyl-diphosphate Delta-isomerase: 122892005.

## C10-C20 isoprenoid biosynthesis, non-plant eukaryotes (module M00367, complete in this genome)
Step 1: Dimethylallyl diphosphate + Isopentenyl diphosphate <=> Geranyl diphosphate. Dimethylallyl diphosphate + Isopentenyl diphosphate <=> Diphosphate + Geranyl diphosphate (R01658, EC 2.5.1.1). Catalysed by farnesyl diphosphate synthase: FDPS (122918261); geranylgeranyl diphosphate synthase, type III: GGPS1 (122900576).
Step 2: Geranyl diphosphate + Isopentenyl diphosphate <=> trans,trans-Farnesyl diphosphate. Geranyl diphosphate + Isopentenyl diphosphate <=> Diphosphate + trans,trans-Farnesyl diphosphate (R02003, EC 2.5.1.10). Catalysed by farnesyl diphosphate synthase: FDPS; geranylgeranyl diphosphate synthase, type III: GGPS1.
Step 3: trans,trans-Farnesyl diphosphate + Isopentenyl diphosphate <=> Geranylgeranyl diphosphate. trans,trans-Farnesyl diphosphate + Isopentenyl diphosphate <=> Diphosphate + Geranylgeranyl diphosphate (R02061, EC 2.5.1.29). Catalysed by geranylgeranyl diphosphate synthase, type III: GGPS1.

## Ergocalciferol biosynthesis, FPP => ergosterol/ergocalciferol (module M00102, partly present)
Step 1: trans,trans-Farnesyl diphosphate <=> Presqualene diphosphate. 2 trans,trans-Farnesyl diphosphate <=> Diphosphate + Presqualene diphosphate (R00702, EC 2.5.1.21). Catalysed by farnesyl-diphosphate farnesyltransferase: FDFT1 (122889707).
Step 2: Presqualene diphosphate <=> Squalene. Presqualene diphosphate + NADPH + H+ <=> Diphosphate + Squalene + NADP+ (R02872, EC 2.5.1.21). Catalysed by farnesyl-diphosphate farnesyltransferase: FDFT1.
Step 3: Squalene <=> (S)-2,3-Epoxysqualene. Squalene + Oxygen + [Reduced NADPH---hemoprotein reductase] <=> (S)-2,3-Epoxysqualene + [Oxidized NADPH---hemoprotein reductase] + H2O (R02874, EC 1.14.14.17). Catalysed by squalene monooxygenase: SQLE (122904308).
Step 4: (S)-2,3-Epoxysqualene <=> Lanosterol (R03199, EC 5.4.99.7). Catalysed by lanosterol synthase: LSS (122908217).
Step 5: Lanosterol <=> 4,4-Dimethyl-5alpha-cholesta-8,14,24-trien-3beta-ol. Lanosterol + 3 [Reduced NADPH---hemoprotein reductase] + 3 Oxygen <=> 4,4-Dimethyl-5alpha-cholesta-8,14,24-trien-3beta-ol + Formate + 3 [Oxidized NADPH---hemoprotein reductase] + 4 H2O (R05640, EC 1.14.14.154). Catalysed by sterol 14alpha-demethylase: 122904807.
Step 6: 4,4-Dimethyl-5alpha-cholesta-8,14,24-trien-3beta-ol <=> 14-Demethyllanosterol. 14-Demethyllanosterol + NADP+ <=> 4,4-Dimethyl-5alpha-cholesta-8,14,24-trien-3beta-ol + NADPH + H+ (R05639, EC 1.3.1.70). Catalysed by Delta14-sterol reductase: TM7SF2 (122913093); Delta14-sterol reductase (lamin-B receptor): LBR (122918692).
Step 7: 14-Demethyllanosterol <=> 4alpha-Methylzymosterol-4-carboxylate. 14-Demethyllanosterol + 6 Ferrocytochrome b5 + 3 Oxygen + 6 H+ <=> 4alpha-Methylzymosterol-4-carboxylate + 6 Ferricytochrome b5 + 4 H2O (R07509, EC 1.14.18.9). Catalysed by methylsterol monooxygenase: MSMO1 (122889554), 122898865.
Step 8: 4alpha-Methylzymosterol-4-carboxylate <=> 3-Keto-4-methylzymosterol. 4alpha-Methylzymosterol-4-carboxylate + NADP+ <=> 3-Keto-4-methylzymosterol + NADPH + H+ + CO2 (R07494, EC 1.1.1.170). Catalysed by sterol-4alpha-carboxylate 3-dehydrogenase (decarboxylating): NSDHL (122897432).
Step 9: 3-Keto-4-methylzymosterol <=> 4alpha-Methylzymosterol. 3-Keto-4-methylzymosterol + NADPH + H+ <=> 4alpha-Methylzymosterol + NADP+ (R07495, EC 1.1.1.270). Catalysed by 17beta-estradiol 17-dehydrogenase / 3beta-hydroxysteroid 3-dehydrogenase: HSD17B7 (122918391).
Step 10: 4alpha-Methylzymosterol <=> 4alpha-Carboxy-5alpha-cholesta-8,24-dien-3beta-ol. 4alpha-Methylzymosterol + 6 Ferrocytochrome b5 + 3 Oxygen + 6 H+ <=> 4alpha-Carboxy-5alpha-cholesta-8,24-dien-3beta-ol + 6 Ferricytochrome b5 + 4 H2O (R12403, EC 1.14.18.9). Catalysed by methylsterol monooxygenase: MSMO1, 122898865.
Step 11: 4alpha-Carboxy-5alpha-cholesta-8,24-dien-3beta-ol <=> Zymosterone. 4alpha-Carboxy-5alpha-cholesta-8,24-dien-3beta-ol + NADP+ <=> Zymosterone + NADPH + H+ + CO2 (R12404, EC 1.1.1.170). Catalysed by sterol-4alpha-carboxylate 3-dehydrogenase (decarboxylating): NSDHL.
Step 12: Zymosterone <=> Zymosterol. Zymosterone + NADPH + H+ <=> Zymosterol + NADP+ (R12405, EC 1.1.1.270). Catalysed by 17beta-estradiol 17-dehydrogenase / 3beta-hydroxysteroid 3-dehydrogenase: HSD17B7.
Step 13: Zymosterol <=> Fecosterol. Reaction R04427. No gene is listed for this step.
Step 14: Fecosterol => Episterol. Reaction R07497. No gene is listed for this step.
Step 15: Episterol <=> 5-Dehydroepisterol. Episterol + 2 Ferrocytochrome b5 + Oxygen + 2 H+ <=> 5-Dehydroepisterol + 2 Ferricytochrome b5 + 2 H2O (R07491, EC 1.14.19.20). Catalysed by Delta7-sterol 5-desaturase: SC5D (122912379).
Step 16: 5-Dehydroepisterol <=> Ergosta-5,7,22,24(28)-tetraen-3beta-ol. Reaction R07506. No gene is listed for this step.
Step 17: Ergosta-5,7,22,24(28)-tetraen-3beta-ol <=> Ergosterol. Reaction R05641. No gene is listed for this step.
Step 18: Ergosterol => Vitamin D2. Ergosterol + hn <=> Vitamin D2 (R03677). Non-enzymatic.

## Photorespiration (module M00532, partly present)
Step 1: D-Ribulose 1,5-bisphosphate <=> 2-Phosphoglycolate + 3-Phospho-D-glycerate. Reaction R03140. No gene is listed for this step.
Step 2: 2-Phosphoglycolate <=> Glycolate. 2-Phosphoglycolate + H2O <=> Glycolate + Orthophosphate (R01334, EC 3.1.3.18). Catalysed by phosphoglycolate phosphatase: PGP (122895683).
Step 3: Glycolate + Oxygen <=> Glyoxylate + Hydrogen peroxide (R00475, EC 1.1.3.15). Catalysed by (S)-2-hydroxy-acid oxidase: HAO2 (122900390), HAO1 (122915633).
Step 4: Hydrogen peroxide <=> Oxygen. 2 Hydrogen peroxide <=> Oxygen + 2 H2O (R00009, EC 1.11.1.6). Catalysed by catalase: CAT (122912833).
Step 5: From the product of step 3: Glyoxylate + L-Glutamate <=> 2-Oxoglutarate + Glycine. Glycine + 2-Oxoglutarate <=> Glyoxylate + L-Glutamate (R00372, EC 2.6.1.44). Catalysed by alanine-glyoxylate transaminase / (R)-3-amino-2-methylpropionate-pyruvate transaminase: AGXT2 (122895443); alanine-glyoxylate transaminase / serine-glyoxylate transaminase / serine-pyruvate transaminase: AGXT (122901800).
  Alternative to step 5: Glyoxylate => Glycine. L-Alanine + Glyoxylate <=> Pyruvate + Glycine (R00369, EC 2.6.1.44). Catalysed by alanine-glyoxylate transaminase / (R)-3-amino-2-methylpropionate-pyruvate transaminase: AGXT2; alanine-glyoxylate transaminase / serine-glyoxylate transaminase / serine-pyruvate transaminase: AGXT.
Step 6: Glycine <=> L-Serine. 5,10-Methylenetetrahydrofolate + Glycine + H2O <=> Tetrahydrofolate + L-Serine (R00945, EC 2.1.2.1). Catalysed by glycine hydroxymethyltransferase: SHMT2 (122891481), SHMT1 (122906871).
Step 7: L-Serine + Glyoxylate <=> Hydroxypyruvate + Glycine (R00588, EC 2.6.1.45). Catalysed by alanine-glyoxylate transaminase / serine-glyoxylate transaminase / serine-pyruvate transaminase: AGXT.
Step 8: Hydroxypyruvate <=> D-Glycerate. D-Glycerate + NAD+ <=> Hydroxypyruvate + NADH + H+ (R01388, EC 1.1.1.81). Catalysed by glyoxylate/hydroxypyruvate reductase: GRHPR (122917456). Alternatively: D-Glycerate + NADP+ <=> Hydroxypyruvate + NADPH + H+ (R01392, EC 1.1.1.79, 1.1.1.81). Catalysed by glyoxylate/hydroxypyruvate reductase: GRHPR.
Step 9: D-Glycerate <=> 3-Phospho-D-glycerate. Reaction R01514. No gene is listed for this step.
Step 10: From the product of step 7: Glycine <=> Ammonia. Glycine + Tetrahydrofolate + NAD+ <=> 5,10-Methylenetetrahydrofolate + Ammonia + CO2 + NADH + H+ (R01221, EC 1.4.1.27). Catalysed by glycine cleavage system P protein (glycine dehydrogenase): GLDC (122917610); dihydrolipoyl dehydrogenase: DLD (122904696); glycine cleavage system T protein (aminomethyltransferase): AMT (122909428); glycine cleavage system H protein: GCSH (122911206).

## Ornithine-ammonia cycle (module M00978, partly present)
Step 1: Ammonia <=> L-Glutamine. ATP + L-Glutamate + Ammonia <=> ADP + Orthophosphate + L-Glutamine (R00253, EC 6.3.1.2). Catalysed by glutamine synthetase: 122913694, GLUL (122918595).
Step 2: L-Glutamine <=> Carbamoyl phosphate. 2 ATP + L-Glutamine + HCO3- + H2O <=> 2 ADP + Orthophosphate + L-Glutamate + Carbamoyl phosphate (R00575, EC 6.3.5.5). Catalysed by carbamoyl-phosphate synthase / aspartate carbamoyltransferase / dihydroorotase: CAD (122915225).
Step 3: Carbamoyl phosphate <=> L-Citrulline. Carbamoyl phosphate + L-Ornithine <=> Orthophosphate + L-Citrulline (R01398, EC 2.1.3.3). Catalysed by ornithine carbamoyltransferase: OTC (122896833).
Step 4: L-Citrulline <=> N-(L-Arginino)succinate. ATP + L-Citrulline + L-Aspartate <=> AMP + Diphosphate + N-(L-Arginino)succinate (R01954, EC 6.3.4.5). Catalysed by argininosuccinate synthase: ASS1 (122917160).
Step 5: N-(L-Arginino)succinate <=> L-Arginine. N-(L-Arginino)succinate <=> Fumarate + L-Arginine (R01086, EC 4.3.2.1). Catalysed by argininosuccinate lyase: ASL (122895566).
Step 6: L-Arginine <=> CO2 + Ammonia. Reaction R13308. No gene is listed for this step.

## Glyoxylate cycle (module M00012, partly present)
Step 1: Acetyl-CoA + Oxaloacetate <=> Citrate. Citrate + CoA <=> Acetyl-CoA + H2O + Oxaloacetate (R00351, EC 2.3.3.1). Catalysed by citrate synthase: CS (122892526).
Step 2: Citrate <=> cis-Aconitate. Citrate <=> cis-Aconitate + H2O (R01325, EC 4.2.1.3). Catalysed by aconitate hydratase: ACO2 (122891666), ACO1 (122917538).
Step 3: cis-Aconitate <=> Isocitrate. Isocitrate <=> cis-Aconitate + H2O (R01900, EC 4.2.1.3). Catalysed by aconitate hydratase: ACO2, ACO1.
Step 4: Isocitrate <=> Glyoxylate. Reaction R00479. No gene is listed for this step.
Step 5: Acetyl-CoA + Glyoxylate => (S)-Malate. Reaction R00472 or R00473 then R10612. No gene is listed for this step.
Step 6: (S)-Malate <=> Oxaloacetate. (S)-Malate + NAD+ <=> Oxaloacetate + NADH + H+ (R00342, EC 1.1.1.37). Catalysed by malate dehydrogenase: MDH1 (122916526); malate dehydrogenase: MDH2 (122895428).

## Further reactions
  Obtusifoliol <=> 4alpha-Methyl-5alpha-ergosta-8,14,24(28)-trien-3beta-ol. Obtusifoliol + 3 [Reduced NADPH---hemoprotein reductase] + 3 Oxygen <=> 4alpha-Methyl-5alpha-ergosta-8,14,24(28)-trien-3beta-ol + Formate + 3 [Oxidized NADPH---hemoprotein reductase] + 4 H2O (R05731, EC 1.14.14.154). Catalysed by sterol 14alpha-demethylase: 122904807.
  4alpha-Methyl-5alpha-ergosta-8,14,24(28)-trien-3beta-ol <=> 4alpha-Methylfecosterol. 4alpha-Methyl-5alpha-ergosta-8,14,24(28)-trien-3beta-ol + NADPH + H+ <=> 4alpha-Methylfecosterol + NADP+ (R07483, EC 1.3.1.70). Catalysed by Delta14-sterol reductase: TM7SF2.
  4alpha-Methylfecosterol <=> 24-Methylenelophenol (R07484, EC 5.3.3.5). Catalysed by cholestenol Delta-isomerase: EBP (122896967).
  Delta7-Avenasterol <=> 5-Dehydroavenasterol. Delta7-Avenasterol + 2 Ferrocytochrome b5 + Oxygen + 2 H+ <=> 5-Dehydroavenasterol + 2 Ferricytochrome b5 + 2 H2O (R07486, EC 1.14.19.20). Catalysed by Delta7-sterol 5-desaturase: SC5D.
  5-Dehydroavenasterol <=> Isofucosterol (R07487, EC 1.3.1.21). Catalysed by 7-dehydrocholesterol reductase: DHCR7 (122913260).
  Isofucosterol <=> beta-Sitosterol. Isofucosterol + NADPH + H+ <=> beta-Sitosterol + NADP+ (R07488, EC 1.3.1.-). Catalysed by Delta24-sterol reductase: DHCR24 (122900014).
  5-Dehydroepisterol <=> 24-Methylenecholesterol (R07492, EC 1.3.1.21). Catalysed by 7-dehydrocholesterol reductase: DHCR7.
  24-Methylenecholesterol <=> Campesterol. 24-Methylenecholesterol + NADPH + H+ <=> Campesterol + NADP+ (R07493, EC 1.3.1.-). Catalysed by Delta24-sterol reductase: DHCR24.
  OPC8-CoA <=> trans-2-Enoyl-OPC8-CoA. OPC8-CoA + FAD <=> trans-2-Enoyl-OPC8-CoA + FADH2 (R07888, EC 1.3.3.6). Catalysed by acyl-CoA oxidase: ACOX1 (122905967), ACOX3 (122919084).
  3-Oxo-OPC8-CoA <=> OPC6-CoA. OPC6-CoA + Acetyl-CoA <=> CoA + 3-Oxo-OPC8-CoA (R07891, EC 2.3.1.16). Catalysed by acetyl-CoA acyltransferase 1: ACAA1.
  OPC6-CoA <=> trans-2-Enoyl-OPC6-CoA. OPC6-CoA + FAD <=> trans-2-Enoyl-OPC6-CoA + FADH2 (R07892, EC 1.3.3.6). Catalysed by acyl-CoA oxidase: ACOX1, ACOX3.
  3-Oxo-OPC6-CoA <=> OPC4-CoA. OPC4-CoA + Acetyl-CoA <=> CoA + 3-Oxo-OPC6-CoA (R07895, EC 2.3.1.16). Catalysed by acetyl-CoA acyltransferase 1: ACAA1.
  OPC4-CoA <=> trans-2-Enoyl-OPC4-CoA. OPC4-CoA + FAD <=> trans-2-Enoyl-OPC4-CoA + FADH2 (R07896, EC 1.3.3.6). Catalysed by acyl-CoA oxidase: ACOX1, ACOX3.
  3-Oxo-OPC4-CoA <=> (+)-7-Isojasmonic acid CoA. (+)-7-Isojasmonic acid CoA + Acetyl-CoA <=> CoA + 3-Oxo-OPC4-CoA (R07899, EC 2.3.1.16). Catalysed by acetyl-CoA acyltransferase 1: ACAA1.
  3-Methyl-2-oxobutanoic acid <=> L-Valine. L-Valine + 2-Oxoglutarate <=> 3-Methyl-2-oxobutanoic acid + L-Glutamate (R01214, EC 2.6.1.42). Catalysed by branched-chain amino acid aminotransferase: BCAT1 (122892639), BCAT2 (122911850).
  (S)-3-Methyl-2-oxopentanoic acid <=> L-Isoleucine. L-Isoleucine + 2-Oxoglutarate <=> (S)-3-Methyl-2-oxopentanoic acid + L-Glutamate (R02199, EC 2.6.1.42). Catalysed by branched-chain amino acid aminotransferase: BCAT1, BCAT2.
  L-Glutamate <=> L-Glutamyl-tRNA(Glu). tRNA(Glu) + L-Glutamate + ATP <=> L-Glutamyl-tRNA(Glu) + Diphosphate + AMP (R05578, EC 6.1.1.17). Catalysed by glutamyl-tRNA synthetase: EARS2 (122895329); bifunctional glutamyl/prolyl-tRNA synthetase: EPRS1 (122918423).
  Riboflavin <=> FMN. ATP + Riboflavin <=> ADP + FMN (R00549, EC 2.7.1.26). Catalysed by riboflavin kinase: RFK (122917682).
  4-Hydroxybenzoate + all-trans-Polyprenyl diphosphate <=> 4-Hydroxy-3-polyprenylbenzoate. all-trans-Polyprenyl diphosphate + 4-Hydroxybenzoate <=> 4-Hydroxy-3-polyprenylbenzoate + Diphosphate (R05000, EC 2.5.1.39). Catalysed by 4-hydroxybenzoate polyprenyltransferase: COQ2 (122890438).
  2-Methoxy-6-all-trans-polyprenyl-1,4-benzoquinol <=> 5-Methoxy-2-methyl-3-(all-trans-polyprenyl)benzene-1,4-diol. S-Adenosyl-L-methionine + 2-Methoxy-6-all-trans-polyprenyl-1,4-benzoquinol <=> S-Adenosyl-L-homocysteine + 5-Methoxy-2-methyl-3-(all-trans-polyprenyl)benzene-1,4-diol (R09737, EC 2.1.1.201). Catalysed by 2-methoxy-6-polyprenyl-1,4-benzoquinol methylase: COQ5 (122903352).
  5-Methoxy-2-methyl-3-(all-trans-polyprenyl)benzene-1,4-diol <=> 3-Demethylubiquinol. 5-Methoxy-2-methyl-3-(all-trans-polyprenyl)benzene-1,4-diol + Reduced acceptor + Oxygen <=> 3-Demethylubiquinol + Acceptor + H2O (R12067, EC 1.14.99.60). Catalysed by 3-demethoxyubiquinol 3-hydroxylase: COQ7 (122895673).
  D-Fructose 6-phosphate <=> D-Mannose 6-phosphate. D-Mannose 6-phosphate <=> D-Fructose 6-phosphate (R00772, EC 5.3.1.8). Catalysed by mannose-6-phosphate isomerase: MPI (122894406).
  D-Mannose 6-phosphate <=> D-Mannose 1-phosphate (R01818, EC 5.4.2.8). Catalysed by phosphomannomutase: PMM1 (122891607), PMM2 (122896001).
  D-Mannose 1-phosphate <=> GDP-mannose. GTP + D-Mannose 1-phosphate <=> Diphosphate + GDP-mannose (R00885, EC 2.7.7.13). Catalysed by mannose-1-phosphate guanylyltransferase: GMPPA (122902343), GMPPB (122909422).
  L-Galactose <=> L-Galactono-1,4-lactone. L-Galactose + NAD+ <=> L-Galactono-1,4-lactone + NADH + H+ (R07675, EC 1.1.1.122). Catalysed by D-threo-aldose 1-dehydrogenase: HSD17B14 (122911851).
  L-Methionine <=> S-Adenosyl-L-methionine. Orthophosphate + Diphosphate + S-Adenosyl-L-methionine <=> ATP + L-Methionine + H2O (R00177, EC 2.5.1.6). Catalysed by S-adenosylmethionine synthetase: MAT2B (122893161), MAT1A (122898926), MAT2A (122915049).
  L-Tryptophan <=> Tryptamine. L-Tryptophan <=> Tryptamine + CO2 (R00685, EC 4.1.1.105, 4.1.1.28). Catalysed by aromatic-L-amino-acid/L-tryptophan decarboxylase: DDC (122904652).
  Amylose <=> Starch (R02110, EC 2.4.1.18). Catalysed by 1,4-alpha-glucan branching enzyme: GBE1 (122908388).
  L-Aspartate <=> beta-Alanine. L-Aspartate <=> beta-Alanine + CO2 (R00489, EC 4.1.1.11, 4.1.1.15). Catalysed by glutamate decarboxylase: GAD2 (122891635), GAD1 (122902581), 122903565; sulfinoalanine decarboxylase / aspartate 1-decarboxylase: CSAD (122892254), GADL1 (122910581).
  dTDP-glucose <=> dTDP-4-oxo-6-deoxy-D-glucose. dTDP-glucose <=> dTDP-4-oxo-6-deoxy-D-glucose + H2O (R06513, EC 4.2.1.46). Catalysed by dTDP-glucose 4,6-dehydratase: TGDS (122907185).
  Phenylpyruvate <=> L-Phenylalanine. L-Phenylalanine + 2-Oxoglutarate <=> Phenylpyruvate + L-Glutamate (R00694, EC 2.6.1.1, 2.6.1.5). Catalysed by tyrosine aminotransferase: TAT (122913751); aspartate aminotransferase, cytoplasmic: GOT1 (122901006); aspartate aminotransferase, mitochondrial: GOT2 (122911387).
  24-Methylenecholesterol <=> 24-epi-Campesterol. 24-Methylenecholesterol + NADPH + H+ <=> 24-epi-Campesterol + NADP+ (R11096, EC 1.3.1.-). Catalysed by Delta24-sterol reductase: DHCR24.
  trans,trans-Farnesyl diphosphate <=> ditrans,polycis-Polyprenyl diphosphate. trans,trans-Farnesyl diphosphate + n Isopentenyl diphosphate <=> ditrans,polycis-Polyprenyl diphosphate + n Diphosphate (R05556, EC 2.5.1.87). Catalysed by ditrans,polycis-polyprenyl diphosphate synthase: DHDDS (122899611); dehydrodolichyl diphosphate syntase complex subunit NUS1: NUS1 (122907191).
  trans,trans-Farnesyl diphosphate <=> all-trans-Decaprenyl diphosphate. trans,trans-Farnesyl diphosphate + 7 Isopentenyl diphosphate <=> all-trans-Decaprenyl diphosphate + 7 Diphosphate (R09249, EC 2.5.1.91). Catalysed by decaprenyl-diphosphate synthase subunit 1: PDSS1 (122892045); decaprenyl-diphosphate synthase subunit 2: PDSS2 (122904133).
  trans,trans-Farnesyl diphosphate <=> S-Farnesyl protein. trans,trans-Farnesyl diphosphate + Protein-cysteine <=> S-Farnesyl protein + Diphosphate (R09844, EC 2.5.1.58). Catalysed by protein farnesyltransferase subunit beta: 122893952; protein farnesyltransferase/geranylgeranyltransferase type-1 subunit alpha: 122889230, FNTA (122889847).
  S-Farnesyl protein <=> Protein C-terminal S-farnesyl-L-cysteine. S-Farnesyl protein + H2O <=> Protein C-terminal S-farnesyl-L-cysteine + Peptide (R09845, EC 3.4.24.84). Catalysed by STE24 endopeptidase: ZMPSTE24 (122899810); intramembrane prenyl-peptidase: RCE1 (122913170).
  Protein C-terminal S-farnesyl-L-cysteine <=> Protein C-terminal S-farnesyl-L-cysteine methyl ester. S-Adenosyl-L-methionine + Protein C-terminal S-farnesyl-L-cysteine <=> S-Adenosyl-L-homocysteine + Protein C-terminal S-farnesyl-L-cysteine methyl ester (R04496, EC 2.1.1.100). Catalysed by protein-S-isoprenylcysteine O-methyltransferase: ICMT (122899380).
  Farnesylcysteine <=> 2-trans,6-trans-Farnesal. Farnesylcysteine + Oxygen + H2O <=> 2-trans,6-trans-Farnesal + L-Cysteine + Hydrogen peroxide (R09562, EC 1.8.3.5, 1.8.3.6). Catalysed by prenylcysteine oxidase / farnesylcysteine lyase: PCYOX1 (122914965).
  Lanosterol <=> 4,4-Dimethyl-5alpha-cholesta-8,14,24-trien-3beta-ol. Lanosterol + 6 Reduced ferredoxin + 6 H+ + 3 Oxygen <=> 4,4-Dimethyl-5alpha-cholesta-8,14,24-trien-3beta-ol + Formate + 6 Oxidized ferredoxin + 4 H2O (R12323, EC 1.14.15.36). Catalysed by sterol 14alpha-demethylase: 122904807.
  Zymosterol <=> 5alpha-Cholest-8-en-3beta-ol. Zymosterol + NADPH + H+ <=> 5alpha-Cholest-8-en-3beta-ol + NADP+ (R07498, EC 1.3.1.72). Catalysed by Delta24-sterol reductase: DHCR24.
  Acyl-carrier protein + Malonyl-CoA <=> Malonyl-[acyl-carrier protein]. Malonyl-CoA + Acyl-carrier protein <=> CoA + Malonyl-[acyl-carrier protein] (R01626, EC 2.3.1.39). Catalysed by [acyl-carrier-protein] S-malonyltransferase: MCAT (122892623).
  Acetyl-CoA + Oxaloacetate <=> Citrate. ATP + Citrate + CoA <=> ADP + Orthophosphate + Acetyl-CoA + Oxaloacetate (R00352, EC 2.3.3.8). Catalysed by ATP citrate (pro-S)-lyase: ACLY (122906213).
  Acetyl-CoA <=> Malonyl-CoA. ATP + Acetyl-CoA + HCO3- <=> ADP + Orthophosphate + Malonyl-CoA (R00742, EC 6.4.1.2). Catalysed by acetyl-CoA carboxylase / biotin carboxylase 2: ACACB (122903326); acetyl-CoA carboxylase / biotin carboxylase 1: ACACA (122906479).
  Acetaldehyde <=> Acetate. Acetaldehyde + NAD+ + H2O <=> Acetate + NADH + H+ (R00710, EC 1.2.1.3). Catalysed by aldehyde dehydrogenase (NAD+): ALDH2 (122903423), ALDH3A2 (122906882), ALDH16A1 (122911824), ALDH1B1 (122917439); aldehyde dehydrogenase family 9 member A1: ALDH9A1 (122918401); aldehyde dehydrogenase family 7 member A1: ALDH7A1 (122916525).
  Acetate <=> Acetyl-CoA. ATP + Acetate + CoA <=> AMP + Diphosphate + Acetyl-CoA (R00235, EC 6.2.1.1). Catalysed by acetyl-CoA synthetase: ACSS2 (122916136), ACSS1 (122916330).
  Propanoyl-CoA + Acetyl-CoA <=> 2-Methylacetoacetyl-CoA. Propanoyl-CoA + Acetyl-CoA <=> CoA + 2-Methylacetoacetyl-CoA (R00927, EC 2.3.1.16). Catalysed by acetyl-CoA acyltransferase 2: ACAA2; acetyl-CoA acyltransferase: HADHB; acetyl-CoA acyltransferase 1: ACAA1.
  cis-beta-D-Glucosyl-2-hydroxycinnamate <=> cis-2-Hydroxycinnamate. cis-beta-D-Glucosyl-2-hydroxycinnamate + H2O <=> cis-2-Hydroxycinnamate + D-Glucose (R04998, EC 3.2.1.21). Catalysed by beta-glucosidase: 122890152.
  Acetaldehyde <=> Acetate. Acetaldehyde + NADP+ + H2O <=> Acetate + NADPH + H+ (R00711, EC 1.2.1.5). Catalysed by aldehyde dehydrogenase (NAD(P)+): ALDH3A1 (122907808), 122913198, 122914572.
  Very-long-chain acyl-CoA + Malonyl-CoA <=> Very-long-chain 3-oxoacyl-CoA. Very-long-chain acyl-CoA + Malonyl-CoA <=> Very-long-chain 3-oxoacyl-CoA + CO2 + CoA (R10825, EC 2.3.1.199). Catalysed by elongation of very long chain fatty acids protein 6: ELOVL6 (122889259); elongation of very long chain fatty acids protein 2: ELOVL2 (122912747); elongation of very long chain fatty acids protein 5: ELOVL5 (122909183); elongation of very long chain fatty acids protein 1: ELOVL1 (122899858); elongation of very long chain fatty acids protein 3: ELOVL3 (122901050); elongation of very long chain fatty acids protein 4: ELOVL4 (122905168); elongation of very long chain fatty acids protein 7: ELOVL7 (122889236).
  Malonyl-CoA <=> Dodecanoyl-[acyl-carrier protein]. Malonyl-CoA + Acetyl-CoA <=> Dodecanoyl-[acyl-carrier protein] (R11671). Catalysed by [acyl-carrier-protein] S-malonyltransferase: MCAT.
  4-Hydroxybenzoate + all-trans-Nonaprenyl diphosphate <=> 3-Nonaprenyl-4-hydroxybenzoate. all-trans-Nonaprenyl diphosphate + 4-Hydroxybenzoate <=> Diphosphate + 3-Nonaprenyl-4-hydroxybenzoate (R07273, EC 2.5.1.39). Catalysed by 4-hydroxybenzoate polyprenyltransferase: COQ2.
  (9Z,12Z,15Z)-Octadecatrienoic acid <=> Stearidonic acid. (9Z,12Z,15Z)-Octadecatrienoic acid + Reduced acceptor + Oxygen <=> Stearidonic acid + Acceptor + 2 H2O (R07861, EC 1.14.19.-). Catalysed by acyl-CoA 6-desaturase (Delta-6 desaturase): FADS2 (122912990).
  L-Aspartate <=> Oxaloacetate. L-Aspartate + 2-Oxoglutarate <=> Oxaloacetate + L-Glutamate (R00355, EC 2.6.1.1). Catalysed by aspartate aminotransferase, cytoplasmic: GOT1; aspartate aminotransferase, mitochondrial: GOT2.
  Pyruvate <=> Phosphoenolpyruvate. ATP + Pyruvate <=> ADP + Phosphoenolpyruvate (R00200, EC 2.7.1.40). Catalysed by pyruvate kinase: PKM (122893862); pyruvate kinase isozymes R/L: PKLR (122918258).
